One subsystem of AGORA2 Blautia nov ERR2230116, a genome-scale metabolic model of Blautia nov ERR2230116, version 2.01: 16 reactions and 12 genes.

reaction | equation | compartment | EC | gene rule | PMID
L-aspartate oxidase | L-aspartate + Water + O2 => Hydrogen peroxide + Ammonium + Oxaloacetate | cytosol | 1.4.3.16 | ERR2230116.contigs.RAST.CDS.3295 or ERR2230116.contigs.RAST.CDS.2758 | -
L-aspartate oxidase | L-aspartate + Fumarate => proton + Iminoaspartate + Succinate | cytosol | 1.4.3.16 | - | -
quinolinate synthase | Dihydroxyacetone phosphate + Iminoaspartate => 2 Water + hydrogenphosphate + quinolinate(2-) | cytosol | 4.1.99.- | ERR2230116.contigs.RAST.CDS.2757 | -
Nicotinate-Nucleotide Diphosphorylase (Carboxylating) | 2 proton + 5-Phospho-alpha-D-ribose 1-diphosphate + quinolinate(2-) => Carbon dioxide + Nicotinate D-ribonucleotide + Diphosphate | cytosol | 2.4.2.19 | ERR2230116.contigs.RAST.CDS.2760 | -
Nicotinate-Nucleotide Adenylyltransferase | ATP + proton + Nicotinate D-ribonucleotide => Deamino-NAD+ + Diphosphate | cytosol | 2.7.7.1, 2.7.7.18 | ERR2230116.contigs.RAST.CDS.3457 | -
NAD synthase (nh3) | ATP + Deamino-NAD+ + Ammonium => AMP + proton + Nicotinamide adenine dinucleotide + Diphosphate | cytosol | 6.3.1.5, 6.3.5.1 | ERR2230116.contigs.RAST.CDS.1335 | -
NAD Synthase (Glutamine-Hydrolysing) | ATP + Deamino-NAD+ + L-glutamine + Water => AMP + L-glutamate + proton + Nicotinamide adenine dinucleotide + Diphosphate | cytosol | 6.3.5.1 | ERR2230116.contigs.RAST.CDS.1335 | -
Nicotinate-nucleotide dimethylbenzimidazole phosphoribosyltransferase | 5,6-Dimethylbenzimidazole + Nicotinate D-ribonucleotide => N1-(5-Phospho-alpha-D-ribosyl)-5,6-dimethylbenzimidazole + proton + Nicotinate | cytosol | 2.4.2.21 | ERR2230116.contigs.RAST.CDS.3347 | -
NAPRTase | proton + Nicotinate + 5-Phospho-alpha-D-ribose 1-diphosphate => Nicotinate D-ribonucleotide + Diphosphate | cytosol | 2.4.2.11 | ERR2230116.contigs.RAST.CDS.621 | -
Nicotinate D-Ribonucleotide Phosphohydrolase | Water + Nicotinate D-ribonucleotide => Nicotinate D-ribonucleoside + hydrogenphosphate | cytosol | 3.1.3.-, 3.1.3.5 | ERR2230116.contigs.RAST.CDS.2242 | -
nucleotide phosphatase | proton + Nicotinate + alpha-D-Ribose 1-phosphate <=> Nicotinate D-ribonucleoside + hydrogenphosphate | cytosol | 2.4.2.1 | ERR2230116.contigs.RAST.CDS.868 | -
L-aspartate oxidase | L-aspartate + O2 => Hydrogen peroxide + proton + Iminoaspartate | cytosol | 1.4.3.16 | ERR2230116.contigs.RAST.CDS.2758 or ERR2230116.contigs.RAST.CDS.3295 | -
NAD Kinase | ATP + Nicotinamide adenine dinucleotide => ADP + proton + Nicotinamide adenine dinucleotide phosphate | cytosol | 2.7.1.23 | ERR2230116.contigs.RAST.CDS.1179 | -
NAD kinase (dTTP) | dTTP + Nicotinamide adenine dinucleotide => dTDP + proton + Nicotinamide adenine dinucleotide phosphate | cytosol | 2.7.1.23 | ERR2230116.contigs.RAST.CDS.1179 | -
Purine-Nucleoside Phosphorylase | hydrogenphosphate + N-Ribosylnicotinamide <=> proton + Nicotinamide + alpha-D-Ribose 1-phosphate | cytosol | 2.4.2.-, 2.4.2.1 | ERR2230116.contigs.RAST.CDS.868 | -
nicotinamidase | Water + Nicotinamide => Nicotinate + Ammonium | cytosol | 3.5.1.19 | ERR2230116.contigs.RAST.CDS.232 | -

Genes: ERR2230116.contigs.RAST.CDS.3295, ERR2230116.contigs.RAST.CDS.2758, ERR2230116.contigs.RAST.CDS.1179, ERR2230116.contigs.RAST.CDS.1335, ERR2230116.contigs.RAST.CDS.621, ERR2230116.contigs.RAST.CDS.232, ERR2230116.contigs.RAST.CDS.3457, ERR2230116.contigs.RAST.CDS.3347, ERR2230116.contigs.RAST.CDS.2760, ERR2230116.contigs.RAST.CDS.868, ERR2230116.contigs.RAST.CDS.2242, ERR2230116.contigs.RAST.CDS.2757

Subsystem: NAD metabolism